Rhizobium_leguminosarum_2A1_SEED_model (elenagasl/regolith-fertilization-models): Purine metabolism
Organism: Rhizobium leguminosarum
65 reactions and 92 genes.
The model file names no subsystems; reactions are grouped by the subsystem or pathway that their identifiers have in BiGG, VMH, KEGG or MetaCyc, so a group may be only a fragment of its pathway.

1. guanosine 3 5 bisdiphosphate 3 diphosphohydrolase, EC 3.1.7.2
   H2O + Guanosine 3',5'-bis(diphosphate) → PPi + GDP  (cytosol_0)
   Genes: fig|384.1066.peg.3083 or fig|384.1066.peg.7354

2. ATP:AMP phosphotransferase, EC 2.7.4.3
   ATP + AMP + H+ ⇌ 2 ADP  (cytosol_0)
   Genes: fig|384.1066.peg.3427

3. AMP phosphoribohydrolase, EC 3.2.2.4
   H2O + AMP ⇌ ribose-5-phosphate + Adenine  (cytosol_0)
   Genes: fig|384.1066.peg.3049

4. Adenine aminohydrolase, EC 3.5.4.2
   H2O + H+ + Adenine → NH3 + HYXN  (cytosol_0)
   Genes: fig|384.1066.peg.1028 or fig|384.1066.peg.3586 or fig|384.1066.peg.5778 or fig|384.1066.peg.5296

5. IMP diphosphate phospho D ribosyltransferase, EC 2.4.2.8
   PRPP + HYXN → PPi + H+ + IMP  (cytosol_0)
   Genes: fig|384.1066.peg.871

6. IMP:L-aspartate ligase (GDP-forming), EC 6.3.4.4
   GTP + L-Aspartate + IMP → Phosphate + GDP + 2 H+ + Adenylosuccinate  (cytosol_0)
   Genes: fig|384.1066.peg.5667 or fig|384.1066.peg.7032

7. N6 1 2 dicarboxyethylAMP AMP lyase fumarate forming, EC 4.3.2.2
   Adenylosuccinate ⇌ AMP + Fumarate  (cytosol_0)
   Genes: fig|384.1066.peg.4203 or fig|384.1066.peg.4203

8. 1 5 Phosphoribosyl 5 amino 4 N succinocarboxamide imidazole AMP lyase, EC 4.3.2.2
   SAICAR ⇌ H+ + Fumarate + AICAR  (cytosol_0)
   Genes: fig|384.1066.peg.4203 or fig|384.1066.peg.4203

9. 10 Formyltetrahydrofolate 5 phosphoribosyl 5 amino 4 imidazolecarboxamide formyltransferase, EC 2.1.2.3
   10-Formyltetrahydrofolate + AICAR ⇌ Tetrahydrofolate + FAICAR  (cytosol_0)
   Genes: fig|384.1066.peg.1289 and fig|384.1066.peg.1289

10. 10 Formyltetrahydrofolate 5 phosphoribosylglycinamide formyltransferase, EC 2.1.2.2
   10-Formyltetrahydrofolate + GAR ⇌ H+ + Tetrahydrofolate + N-Formyl-GAR  (cytosol_0)
   Genes: fig|384.1066.peg.3186 or fig|384.1066.peg.3186

11. 5 Phosphoribosylformylglycinamide L glutamine amido ligase ADP forming, EC 6.3.5.3
   H2O + ATP + L-Glutamine + N-Formyl-GAR → ADP + Phosphate + L-Glutamate + H+ + 5'-Phosphoribosylformylglycinamidine  (cytosol_0)
   Genes: fig|384.1066.peg.4209 and (fig|384.1066.peg.4217 or fig|384.1066.peg.4216) and fig|384.1066.peg.4211

12. 2 Formamido N1 5 phosphoribosylacetamidine cyclo ligase ADP forming, EC 6.3.3.1
   ATP + 5'-Phosphoribosylformylglycinamidine ⇌ ADP + Phosphate + H+ + AIR  (cytosol_0)
   Genes: fig|384.1066.peg.3187 or fig|384.1066.peg.3187

13. IMP 1,2-hydrolase (decyclizing), EC 2.1.2.3, 3.5.4.10
   H2O + IMP ⇌ FAICAR  (cytosol_0)
   Genes: fig|384.1066.peg.1289 and fig|384.1066.peg.1289

14. Inosine 5'-monophosphate phosphohydrolase, EC 3.1.3.5, 3.1.3.99
   H2O + IMP → Phosphate + Inosine  (cytosol_0)
   Genes: fig|384.1066.peg.5940

15. inosine phosphate alpha D ribosyltransferase, EC 2.4.2.1, 2.4.2.15
   Phosphate + Inosine ⇌ HYXN + Ribose 1-phosphate  (cytosol_0)
   Genes: fig|384.1066.peg.1564

16. hypoxanthine NAD plus oxidoreductase, EC 1.17.1.4
   H2O + NAD + HYXN ⇌ NADH + H+ + XAN  (cytosol_0)
   Genes: fig|384.1066.peg.7993 or fig|384.1066.peg.5337 or fig|384.1066.peg.5335 or fig|384.1066.peg.5335

17. xanthine:NAD+ oxidoreductase, EC 1.1.1.204, 1.17.1.4
   H2O + NAD + XAN → NADH + H+ + Urate  (cytosol_0)
   Genes: fig|384.1066.peg.7993 or (fig|384.1066.peg.5335 and fig|384.1066.peg.5335 and fig|384.1066.peg.5337)

18. Xanthosine ribohydrolase, EC 3.2.2.1, 3.2.2.8
   H2O + Xanthosine ⇌ D-Ribose + XAN  (cytosol_0)
   Genes: fig|384.1066.peg.5777 or fig|384.1066.peg.4453 or fig|384.1066.peg.1768

19. Adenosine ribohydrolase, EC 3.2.2.1, 3.2.2.7, 3.2.2.8
   H2O + Adenosine ⇌ D-Ribose + Adenine  (cytosol_0)
   Genes: (fig|384.1066.peg.1768 or fig|384.1066.peg.5777 or fig|384.1066.peg.4453) or (fig|384.1066.peg.1342 or fig|384.1066.peg.2306)

20. Inosine ribohydrolase, EC 3.2.2.1, 3.2.2.2, 3.2.2.8
   H2O + Inosine ⇌ D-Ribose + HYXN  (cytosol_0)
   Genes: fig|384.1066.peg.4453 or fig|384.1066.peg.5777 or fig|384.1066.peg.1768

21. Guanosine ribohydrolase, EC 3.2.2.1, 3.2.2.8
   H2O + Guanosine ⇌ D-Ribose + Guanine  (cytosol_0)
   Genes: fig|384.1066.peg.1768 or fig|384.1066.peg.4453 or fig|384.1066.peg.5777

22. guanosine phosphate alpha D ribosyltransferase, EC 2.4.2.1, 2.4.2.15
   Phosphate + Guanosine ⇌ Guanine + Ribose 1-phosphate  (cytosol_0)
   Genes: fig|384.1066.peg.1564

23. GMP diphosphate 5 phospho alpha D ribosyltransferase, EC 2.4.2.22, 2.4.2.7, 2.4.2.8
   PRPP + Guanine → PPi + H+ + GMP  (cytosol_0)
   Genes: fig|384.1066.peg.871 or fig|384.1066.peg.3508

24. Guanosine 5'-monophosphate phosphohydrolase, EC 3.1.3.5
   H2O + GMP → Phosphate + Guanosine  (cytosol_0)
   Genes: fig|384.1066.peg.5940

25. Guanosine 3',5'-cyclic phosphate 5'-nucleotidohydrolase, EC 3.1.4.17, 3.1.4.35
   H2O + cGMP ⇌ H+ + GMP  (cytosol_0)
   Genes: fig|384.1066.peg.3988 or fig|384.1066.peg.424

26. ATP GMP phosphotransferase, EC 2.7.4.8
   ATP + H+ + GMP ⇌ ADP + GDP  (cytosol_0)
   Genes: fig|384.1066.peg.3150 or fig|384.1066.peg.3150

27. Deoxyguanosine:orthophosphate ribosyltransferase, EC 2.4.2.1, 2.4.2.4
   Phosphate + Deoxyguanosine ⇌ Guanine + deoxyribose-1-phosphate  (cytosol_0)
   Genes: fig|384.1066.peg.1564

28. Guanine aminohydrolase, EC 3.5.4.3
   H2O + H+ + Guanine → NH3 + XAN  (cytosol_0)
   Genes: (fig|384.1066.peg.285 or fig|384.1066.peg.5343 or fig|384.1066.peg.266) or fig|384.1066.peg.1569

29. XMP:pyrophosphate phosphoribosyltransferase, EC 2.4.2.22, 2.4.2.8
   PRPP + XAN → PPi + H+ + XMP  (cytosol_0)
   Genes: fig|384.1066.peg.871 or fig|384.1066.peg.3508

30. Xanthosine 5'-phosphate phosphohydrolase, EC 3.1.3.5
   H2O + XMP → Phosphate + Xanthosine  (cytosol_0)
   Genes: fig|384.1066.peg.5940

31. Xanthosine:orthophosphate ribosyltransferase, EC 2.4.2.-, 2.4.2.1
   Phosphate + Xanthosine ⇌ XAN + Ribose 1-phosphate  (cytosol_0)
   Genes: fig|384.1066.peg.1564

32. Adenosine phosphate alpha D ribosyltransferase, EC 2.4.2.1
   Phosphate + Adenosine ⇌ Adenine + Ribose 1-phosphate  (cytosol_0)
   Genes: fig|384.1066.peg.1564

33. AMP diphosphate phospho D ribosyltransferase, EC 2.4.2.7, 2.4.2.8
   PRPP + Adenine → PPi + AMP + H+  (cytosol_0)
   Genes: fig|384.1066.peg.5226

34. Deoxyadenosine:orthophosphate ribosyltransferase, EC 2.4.2.1
   Phosphate + Deoxyadenosine ⇌ Adenine + deoxyribose-1-phosphate  (cytosol_0)
   Genes: fig|384.1066.peg.1564

35. Deoxyinosine:orthophosphate ribosyltransferase, EC 2.4.2.1, 2.4.2.4
   Phosphate + Deoxyinosine ⇌ HYXN + deoxyribose-1-phosphate  (cytosol_0)
   Genes: fig|384.1066.peg.1564

36. IMP:NAD+ oxidoreductase, EC 1.1.1.205
   H2O + NAD + IMP ⇌ NADH + H+ + XMP  (cytosol_0)
   Genes: fig|384.1066.peg.2291

37. AMP aminohydrolase, EC 3.5.4.17, 3.5.4.6
   H2O + AMP + H+ ⇌ NH3 + IMP  (cytosol_0)
   Genes: fig|384.1066.peg.2100

38. 2'-Deoxyguanosine 5'-monophosphate phosphohydrolase, EC 3.1.3.5
   H2O + dGMP → Phosphate + Deoxyguanosine  (cytosol_0)
   Genes: fig|384.1066.peg.5940

39. dGTP triphosphohydrolase, EC 3.1.5.1
   H2O + dGTP ⇌ Deoxyguanosine + Triphosphate  (cytosol_0)
   Genes: fig|384.1066.peg.5351 or fig|384.1066.peg.3621

40. 5 phosphoribosylamine diphosphate phospho alpha D ribosyltransferase glutamate amidating, EC 2.4.2.14
   H2O + L-Glutamine + PRPP → PPi + L-Glutamate + H+ + 5-Phosphoribosylamine  (cytosol_0)
   Genes: fig|384.1066.peg.3130 or fig|384.1066.peg.4081

41. 5-Phospho-D-ribosylamine:glycine ligase (ADP-forming), EC 6.3.4.13
   ATP + Glycine + 5-Phosphoribosylamine → ADP + Phosphate + H+ + GAR  (cytosol_0)
   Genes: fig|384.1066.peg.2405

42. ATP GDP phosphotransferase, EC 2.7.4.6
   ATP + GDP ⇌ ADP + GTP  (cytosol_0)
   Genes: fig|384.1066.peg.3169

43. Adenosine 5'-monophosphate phosphohydrolase, EC 3.1.3.5
   H2O + AMP → Phosphate + Adenosine  (cytosol_0)
   Genes: fig|384.1066.peg.5940

44. ATP:adenosine 5'-phosphotransferase, EC 2.7.1.20, 2.7.1.74
   ATP + Adenosine ⇌ ADP + AMP + H+  (cytosol_0)
   Genes: fig|384.1066.peg.1313

45. Adenosine aminohydrolase, EC 3.5.4.4
   H2O + H+ + Adenosine → NH3 + Inosine  (cytosol_0)
   Genes: fig|384.1066.peg.1569

46. ATP:(d)GMP phosphotransferase, EC 2.7.4.12, 2.7.4.8
   ATP + H+ + dGMP ⇌ ADP + dGDP  (cytosol_0)
   Genes: fig|384.1066.peg.3150 or fig|384.1066.peg.3150

47. ATP dGDP phosphotransferase, EC 2.7.4.6
   ATP + dGDP ⇌ ADP + dGTP  (cytosol_0)
   Genes: fig|384.1066.peg.3169

48. 1 5 Phosphoribosyl 5 amino 4 carboxyimidazole L aspartate ligase ADP forming, EC 6.3.2.6
   ATP + L-Aspartate + 5'-Phosphoribosyl-4-carboxy-5-aminoimidazole → ADP + Phosphate + H+ + SAICAR  (cytosol_0)
   Genes: fig|384.1066.peg.4208 or fig|384.1066.peg.3187

49. ATP IDP phosphotransferase, EC 2.7.4.6
   ATP + IDP ⇌ ADP + ITP  (cytosol_0)
   Genes: fig|384.1066.peg.3169

50. ADPribose ribophosphohydrolase, EC 3.6.1.-, 3.6.1.13, 3.6.1.21
   H2O + ADPribose → AMP + 2 H+ + ribose-5-phosphate  (cytosol_0)
   Genes: fig|384.1066.peg.3106

51. 2 Deoxyadenosine 5 diphosphate oxidized thioredoxin 2 oxidoreductase, EC 1.17.4.1
   ADP + trdrd → H2O + dADP + trdox  (cytosol_0)
   Genes: fig|384.1066.peg.6141 and fig|384.1066.peg.6140 and fig|384.1066.peg.6142

52. ATP dAMP phosphotransferase, EC 2.7.4.11, 2.7.4.3
   ATP + H+ + dAMP ⇌ ADP + dADP  (cytosol_0)
   Genes: fig|384.1066.peg.3427

53. ATP dADP phosphotransferase, EC 2.7.4.6
   ATP + dADP ⇌ ADP + dATP  (cytosol_0)
   Genes: fig|384.1066.peg.3169

54. ATP:sulfate adenylyltransferase, EC 2.7.7.4
   ATP + Sulfate ⇌ PPi + APS  (cytosol_0)
   Genes: fig|384.1066.peg.2789 or fig|384.1066.peg.2788

55. ATP GTP 3 diphosphotransferase, EC 2.7.6.5
   ATP + GTP ⇌ AMP + 2 H+ + Guanosine 5'-triphosphate,3'-diphosphate  (cytosol_0)
   Genes: fig|384.1066.peg.3083

56. ATP diphosphate lyase cyclizing 3 5 cyclic AMP forming, EC 4.6.1.1
   ATP → PPi + H+ + cAMP  (cytosol_0)
   Genes: (fig|384.1066.peg.1851 or fig|384.1066.peg.2705 or fig|384.1066.peg.7230 or fig|384.1066.peg.3861 or fig|384.1066.peg.1071 or fig|384.1066.peg.4969 or fig|384.1066.peg.5567 or fig|384.1066.peg.534 or fig|384.1066.peg.4848 or fig|384.1066.peg.4609 or fig|384.1066.peg.4732 or fig|384.1066.peg.711 or fig|384.1066.peg.1853 or fig|384.1066.peg.6002 or fig|384.1066.peg.2638 or fig|384.1066.peg.5980 or fig|384.1066.peg.6139 or fig|384.1066.peg.4001 or fig|384.1066.peg.4607 or fig|384.1066.peg.4831 or fig|384.1066.peg.6117 or fig|384.1066.peg.4497 or fig|384.1066.peg.2627 or fig|384.1066.peg.4466 or fig|384.1066.peg.4014 or fig|384.1066.peg.117 or fig|384.1066.peg.5736 or fig|384.1066.peg.606) or (fig|384.1066.peg.4848 or fig|384.1066.peg.5567 or fig|384.1066.peg.534 or fig|384.1066.peg.711 or fig|384.1066.peg.4732 or fig|384.1066.peg.4609 or fig|384.1066.peg.2705 or fig|384.1066.peg.7230 or fig|384.1066.peg.1851 or fig|384.1066.peg.4969 or fig|384.1066.peg.1071 or fig|384.1066.peg.3861 or fig|384.1066.peg.4497 or fig|384.1066.peg.2627 or fig|384.1066.peg.6117 or fig|384.1066.peg.117 or fig|384.1066.peg.5736 or fig|384.1066.peg.606 or fig|384.1066.peg.4466 or fig|384.1066.peg.4014 or fig|384.1066.peg.5980 or fig|384.1066.peg.6139 or fig|384.1066.peg.6002 or fig|384.1066.peg.1853 or fig|384.1066.peg.2638 or fig|384.1066.peg.4607 or fig|384.1066.peg.4001 or fig|384.1066.peg.4831)

57. Adenosine 3',5'-phosphate 5'-nucleotidohydrolase, EC 3.1.4.17, 3.1.4.53
   H2O + cAMP ⇌ AMP + H+  (cytosol_0)
   Genes: fig|384.1066.peg.3988 or fig|384.1066.peg.424

58. Urea amidohydrolase, EC 3.5.1.5
   H2O + 2 H+ + Urea → CO2 + 2 NH3  (cytosol_0)
   Genes: (fig|384.1066.peg.5625 and fig|384.1066.peg.5632 and fig|384.1066.peg.5630) or (fig|384.1066.peg.5633 and fig|384.1066.peg.5615 and fig|384.1066.peg.5621 and fig|384.1066.peg.5620)

59. 2',3'-Cyclic AMP 3'-nucleotidohydrolase, EC 3.1.4.16
   H2O + 2',3'-Cyclic AMP → H+ + 3'-AMP  (cytosol_0)
   Genes: fig|384.1066.peg.3536

60. 2',3'-Cyclic GMP 3'-nucleotidohydrolase, EC 3.1.4.16
   H2O + 2',3'-Cyclic GMP → H+ + Gp  (cytosol_0)
   Genes: fig|384.1066.peg.3536

61. 2'-Deoxyadenosine 5'-monophosphate phosphohydrolase, EC 3.1.3.5
   H2O + dAMP → Phosphate + Deoxyadenosine  (cytosol_0)
   Genes: fig|384.1066.peg.5940

62. Deoxyadenosine aminohydrolase, EC 3.5.4.4
   H2O + H+ + Deoxyadenosine → NH3 + Deoxyinosine  (cytosol_0)
   Genes: fig|384.1066.peg.1569

63. 2 Deoxyguanosine 5 diphosphate oxidized thioredoxin 2 oxidoreductase, EC 1.17.4.1
   GDP + trdrd → H2O + dGDP + trdox  (cytosol_0)
   Genes: fig|384.1066.peg.6142 and fig|384.1066.peg.6140 and fig|384.1066.peg.6141

64. 5-Hydroxyisourate amidohydrolase, EC 3.5.2.17
   H2O + 5-Hydroxyisourate → H+ + 5-Hydroxy-2-oxo-4-ureido-2,5-dihydro-1H-imidazole-5-carboxylate  (cytosol_0)
   Genes: fig|384.1066.peg.1897 or fig|384.1066.peg.3367

65. rxn04457
   5-Hydroxy-2-oxo-4-ureido-2,5-dihydro-1H-imidazole-5-carboxylate → CO2 + (R)-Allantoin  (cytosol_0)
   Genes: unknown gene